Streptomycin biosynthesis in Lactiplantibacillus plantarum
Subsystem of Lactobacillus plantarum strain Nizo2259 (Tjmoutinho/Lactobacillus), a genome-scale metabolic model of Lactiplantibacillus plantarum. It holds 8 reactions and 9 genes.
The model file names no subsystems; reactions are grouped by the subsystem or pathway that their identifiers have in BiGG, VMH, KEGG or MetaCyc, so a group may be only a fragment of its pathway.

reaction | equation | compartment | EC | gene rule | PMID
dTTP:alpha-D-glucose-1-phosphate thymidylyltransferase | Glucose-1-phosphate + TTP <=> PPi + dTDPglucose | cytosol | 2.7.7.24 | 1590_._234_._peg_._3243 | -
dTDPglucose 4,6-hydro-lyase | dTDPglucose => H2O + dTDP-4-oxo-6-deoxy-D-glucose | cytosol | 4.2.1.46 | 1590_._234_._peg_._3249 | -
dTDP-4-dehydro-6-deoxy-D-glucose 3,5-epimerase | dTDP-4-oxo-6-deoxy-D-glucose <=> dTDP-4-oxo-L-rhamnose | cytosol | 5.1.3.13 | 1590_._234_._peg_._3248 | -
dTDP-6-deoxy-L-mannose:NADP+ 4-oxidoreductase | NADP + dTDP-rhamnose <=> NADPH + H+ + dTDP-4-oxo-L-rhamnose | cytosol | 1.1.1.133 | 1590_._234_._peg_._3250 or 1590_._234_._peg_._3250 | -
1D-myo-Inositol 3-phosphate phosphohydrolase | H2O + Inositol 3-phosphate => Phosphate + L-Inositol | cytosol | 3.1.3.25 | 1590_._234_._peg_._768 | -
myo-Inositol:NAD+ 2-oxidoreductase | NAD + L-Inositol <=> NADH + H+ + 2-Inosose | cytosol | 1.1.1.18 | 1590_._234_._peg_._459 | -
ATP:streptomycin 6-phosphotransferase | ATP + Streptomycin <=> ADP + Streptomycin 6-phosphate | cytosol | 2.7.1.72 | 1590_._234_._peg_._1672 or 1590_._234_._peg_._2917 | -
ATP:D-glucose 6-phosphotransferase | ATP + D-Glucose <=> ADP + H+ + D-glucose-6-phosphate | cytosol | 2.7.1.1, 2.7.1.2 | 1590_._234_._peg_._581 | -